One subsystem of AGORA 1.03 Vibrio fluvialis 560, a genome-scale metabolic model of Vibrio fluvialis 560: 9 reactions and 12 genes.

reaction | equation | compartment | EC | gene rule | PMID
4-amino-5-hydroxymethyl-2-methylpyrimidine synthetase | 5-amino-1-(5-phospho-D-ribosyl)imidazole + Water => 4-Amino-5-hydroxymethyl-2-methylpyrimidine + glycolaldehyde + 0.5 O2 + hydrogenphosphate | cytosol | - | g.244760.CDS.1739 | -
hydroxymethylpyrimidine kinase (ATP) | 4-Amino-5-hydroxymethyl-2-methylpyrimidine + ATP => 4-Amino-2-methyl-5-phosphomethylpyrimidine + ADP + proton | cytosol | 2.7.1.49 | g.244760.CDS.2109 | -
phosphomethylpyrimidine kinase | 4-Amino-2-methyl-5-phosphomethylpyrimidine + ATP => 2-Methyl-4-amino-5-hydroxymethylpyrimidine diphosphate + ADP | cytosol | 2.7.4.7 | g.244760.CDS.2109 | -
thiamine-phosphate diphosphorylase | 2-Methyl-4-amino-5-hydroxymethylpyrimidine diphosphate + 4-Methyl-5-(2-phosphoethyl)-thiazole + proton => Diphosphate + Thiamin monophosphate | cytosol | 2.5.1.3 | g.244760.CDS.2610 or g.244760.CDS.1037 | -
thiamine-phosphate kinase | ATP + Thiamin monophosphate => ADP + Thiamine diphosphate | cytosol | 2.7.4.16 | g.244760.CDS.4344 | -
thiazole phosphate synthesis | ATP + L-cysteine + 1-deoxy-D-xylulose 5-phosphate + L-tyrosine => 4-Hydroxy-benzyl alcohol + 4-Methyl-5-(2-phosphoethyl)-thiazole + L-alanine + AMP + carbon dioxide + Water + proton + Diphosphate | cytosol | - | (g.244760.CDS.1499) and (g.244760.CDS.2413) and (g.244760.CDS.1283) and (g.244760.CDS.1801) | -
thiamine kinase | ATP + Thiamin => ADP + proton + Thiamin monophosphate | cytosol | 2.7.1.89 | g.244760.CDS.808 | -
thiaminase | Water + Thiamin => 4-Amino-5-hydroxymethyl-2-methylpyrimidine + 4-Methyl-5-(2-hydroxyethyl)-thiazole + proton | cytosol | 3.5.99.2 | g.244760.CDS.2060 | -
hydroxyethylthiazole kinase | 4-Methyl-5-(2-hydroxyethyl)-thiazole + ATP => 4-Methyl-5-(2-phosphoethyl)-thiazole + ADP + proton | cytosol | 2.7.1.50 | g.244760.CDS.2478 | -

Subsystem: Thiamine metabolism